One subsystem of 762967.3 (emmamglass/ProbioticsAndWomensHealth), a genome-scale metabolic model of Sutterella parvirubra YIT 11816: 8 reactions and 10 genes.
The model file names no subsystems; reactions are grouped by the subsystem or pathway that their identifiers have in BiGG, VMH, KEGG or MetaCyc, so a group may be only a fragment of its pathway.
The model names genes by KEGG entries, such as ful:C4N20_04100. These are probably homologs, not this organism's own genes.

reaction | equation | compartment | EC | gene rule | PMID
Mannose-1-Phosphate Guanylyltransferase | D-Mannose1-phosphate + GTP → GDP-mannose + PPi | cytosol | 2.7.7.13 | ful:C4N20_04100 or nde:NIDE3388 or pdu:PDUR_24875 | -
Protein-N(pai)-phosphohistidine:sugar N(pai)-phosphotransferase | D-Fructose + Protein N-pros-phosphohistidine ⇌ Protein histidine + D-fructose-1-phosphate | cytosol | 2.7.1.69 | ddt:AAY81_09550 | -
D-Fructose 1-phosphate D-glyceraldehyde-3-phosphate-lyase | D-fructose-1-phosphate ⇌ D-Glyceraldehyde + Glycerone-phosphate | cytosol | 4.1.2.13 | sutt:SUTMEG_20470 | -
L-Fuculose-1-Phosphate Lactaldehyde-Lyase | L-Fuculose1-phosphate ⇌ L-Lactaldehyde + Glycerone-phosphate | cytosol | 4.1.2.17 | sutt:SUTMEG_00790 | -
Protein-N(pai)-phosphohistidine:sugar N(pai)-phosphotransferase | D-Mannitol + Protein N-pros-phosphohistidine ⇌ 1-O-phosphonato-D-mannitol + Protein histidine | cytosol | 2.7.1.69 | dat:HRM2_08670 | -
Protein-N(pai)-phosphohistidine:sugar N(pai)-phosphotransferase | beta-D-Mannose + Protein N-pros-phosphohistidine ⇌ D-mannose-6-phosphate + Protein histidine | cytosol | 2.7.1.69 | sutt:SUTMEG_01700 | -
D-Mannose 6-phosphate 1,6-phosphomutase | D-Mannose1-phosphate ⇌ D-mannose-6-phosphate | cytosol | 5.4.2.8 | sutk:FG381_07145 | -
D-Allose-6-Phosphate Aldose-Ketose-Isomerase | D-Allose 6-phosphate ⇌ Allulose 6-phosphate | cytosol | 5.3.1.- | pcay:FRD00_24375 | -

Genes: ful:C4N20_04100, nde:NIDE3388, pdu:PDUR_24875, sutt:SUTMEG_20470, ddt:AAY81_09550, sutk:FG381_07145, dat:HRM2_08670, pcay:FRD00_24375, sutt:SUTMEG_01700, sutt:SUTMEG_00790

Subsystem: Fructose and mannose metabolism